AGORA2 Escherichia coli M863: Fatty acid biosynthesis
Organism: Escherichia coli M863
3 reactions and 2 genes.

1. 3-Hydroxy-OPC4-CoA :NAD+ Oxidoreductase (HOPC4OR)
   3-Hydroxy-OPC4-CoA + NAD+ <=> 3-Oxo-OPC4-CoA + H+ + NADH  (cytosol)
   Genes: ERJG_RS01710 or ERJG_RS19950

2. 3-Hydroxy-OPC6-CoA:NAD+ Oxidoreductase (HOPC6OR)
   3-Hydroxy-OPC6-CoA + NAD+ <=> 3-Oxo-OPC6-CoA + H+ + NADH  (cytosol)
   Genes: ERJG_RS19950 or ERJG_RS01710

3. 3-Hydroxy-OPC8-CoA:NAD+ Oxidoreductase (HOPC8OR)
   3-Hydroxy-OPC8-CoA + NAD+ <=> 3-Oxo-OPC8-CoA + H+ + NADH  (cytosol)
   Genes: ERJG_RS01710 or ERJG_RS19950